Amino sugar and nucleotide sugar metabolism - Rickettsia typhi TH1527
KEGG pathway rtt00520
Organism: Rickettsia typhi TH1527 (Prokaryotes > Bacteria > Alphaproteobacteria > Rickettsia)
Genes are placed on KEGG's reference pathway by orthology. The organism may not use every step.
Class: Metabolism > Glycan biosynthesis and metabolism

Reactions
- N-Acetyl-alpha-D-glucosamine 1-phosphate => UDP-N-acetyl-alpha-D-glucosamine. UTP + N-Acetyl-alpha-D-glucosamine 1-phosphate <=> Diphosphate + UDP-N-acetyl-alpha-D-glucosamine (R00416, EC 2.7.7.23). Catalysed by UDP-N-acetylglucosamine pyrophosphorylase: RTTH1527_02165.
- UDP-N-acetyl-alpha-D-glucosamine => UDP-N-acetyl-3-(1-carboxyvinyl)-D-glucosamine. Phosphoenolpyruvate + UDP-N-acetyl-alpha-D-glucosamine <=> UDP-N-acetyl-3-(1-carboxyvinyl)-D-glucosamine + Orthophosphate (R00660, EC 2.5.1.7). Catalysed by UDP-N-acetylglucosamine 1-carboxyvinyltransferase: RTTH1527_02740.
- UDP-N-acetyl-3-(1-carboxyvinyl)-D-glucosamine => UDP-N-acetylmuramate. UDP-N-acetylmuramate + NAD+ <=> UDP-N-acetyl-3-(1-carboxyvinyl)-D-glucosamine + NADH + H+ (R03191, EC 1.3.1.98). Catalysed by UDP-N-acetylmuramate dehydrogenase: murB (RTTH1527_01165).
- UDP-N-acetyl-3-(1-carboxyvinyl)-D-glucosamine => UDP-N-acetylmuramate. UDP-N-acetylmuramate + NADP+ <=> UDP-N-acetyl-3-(1-carboxyvinyl)-D-glucosamine + NADPH + H+ (R03192, EC 1.3.1.98). Catalysed by UDP-N-acetylmuramate dehydrogenase: murB.
- UDP-glucose => UDP-glucuronate. UDP-glucose + H2O + 2 NAD+ <=> UDP-glucuronate + 2 NADH + 2 H+ (R00286, EC 1.1.1.22). Catalysed by UDPglucose 6-dehydrogenase: RTTH1527_03685.
- D-Mannose 6-phosphate <=> D-Mannose 1-phosphate (R01818, EC 5.4.2.8). Catalysed by phosphomannomutase: RTTH1527_02410.
- UDP-glucose <=> UDP-alpha-D-galactose (R00291, EC 5.1.3.2). Catalysed by UDP-glucose 4-epimerase: RTTH1527_01575.
- UDP-N-acetyl-alpha-D-glucosamine <=> UDP-N-acetyl-D-mannosamine (R00420, EC 5.1.3.14). Catalysed by UDP-N-acetylglucosamine 2-epimerase (non-hydrolysing): RTTH1527_01580.
